Pathway: Chlorocyclohexane and chlorobenzene degradation - Pseudoalteromonas sp. LC2018020214
KEGG pathway pslc00361
Organism: Pseudoalteromonas sp. LC2018020214 (Prokaryotes > Bacteria > other Gammaproteobacteria > Pseudoalteromonas)
Projected from a reference pathway through KEGG orthologs, so not all of it need apply to this organism.
Class: Metabolism > Xenobiotics biodegradation and metabolism

## Reactions
2,5-Dichloro-carboxymethylenebut-2-en-4-olide => 2,5-Dichloro-4-oxohex-2-enedioate. 2,5-Dichloro-carboxymethylenebut-2-en-4-olide + H2O <=> 2,5-Dichloro-4-oxohex-2-enedioate (R06835, EC 3.1.1.45). Catalysed by carboxymethylenebutenolidase: JG479_09685, JG479_11815.
Chloroacetic acid => Glycolate. Chloroacetic acid + H2O <=> Glycolate + Hydrochloric acid (R05287, EC 3.8.1.2). Catalysed by 2-haloacid dehalogenase: JG479_06335, JG479_16675.
cis-2-Chloro-4-carboxymethylenebut-2-en-1,4-olide => 2-Chloromaleylacetate. cis-2-Chloro-4-carboxymethylenebut-2-en-1,4-olide + H2O <=> 2-Chloromaleylacetate (R05511, EC 3.1.1.45). Catalysed by carboxymethylenebutenolidase: JG479_09685, JG479_11815.
trans-4-Carboxymethylenebut-2-en-4-olide => 2-Maleylacetate. trans-4-Carboxymethylenebut-2-en-4-olide + H2O <=> 2-Maleylacetate (R06838, EC 3.1.1.45). Catalysed by carboxymethylenebutenolidase: JG479_09685, JG479_11815.
cis-4-Carboxymethylenebut-2-en-4-olide => 2-Maleylacetate. cis-4-Carboxymethylenebut-2-en-4-olide + H2O <=> 2-Maleylacetate (R03893, EC 3.1.1.45). Catalysed by carboxymethylenebutenolidase: JG479_09685, JG479_11815.
Protoanemonin => cis-Acetylacrylate. Protoanemonin + H2O <=> cis-Acetylacrylate (R05510, EC 3.1.1.45). Catalysed by carboxymethylenebutenolidase: JG479_09685, JG479_11815.
2,3,5-Trichlorodienelactone => 2,3,5-Trichloromaleylacetate. 2,3,5-Trichlorodienelactone + H2O <=> 2,3,5-Trichloromaleylacetate (R09136, EC 3.1.1.45). Catalysed by carboxymethylenebutenolidase: JG479_09685, JG479_11815.
